Cardiolipin Biosynthesis CL(a-13:0/15:0/a-17:0/i-18:0) (SMP0232161)

Organism: Homo sapiens
Category: Metabolite Pathway / Metabolic

Description
Cardiolipin (CL) is an important component of the inner mitochondrial membrane where it constitutes about 20% of the total lipid composition. It is essential for the optimal function of numerous enzymes that are involved in mitochondrial energy metabolism (Wikipedia). Cardiolipin biosynthesis occurs mainly in the mitochondria, but there also exists an alternative synthesis route for CDP-diacylglycerol that takes place in the endoplasmic reticulum. This second route may supplement this pathway. All membrane-localized enzymes are coloured dark green in the image. First, dihydroxyacetone phosphate (or glycerone phosphate) from glycolysis is used by the cytosolic enzyme glycerol-3-phosphate dehydrogenase [NAD(+)] to synthesize sn-glycerol 3-phosphate. Second, the mitochondrial outer membrane enzyme glycerol-3-phosphate acyltransferase esterifies an acyl-group to the sn-1 position of sn-glycerol 3-phosphate to form 1-acyl-sn-glycerol 3-phosphate (lysophosphatidic acid or LPA). Third, the enzyme 1-acyl-sn-glycerol-3-phosphate acyltransferase converts LPA into phosphatidic acid (PA or 1,2-diacyl-sn-glycerol 3-phosphate) by esterifying an acyl-group to the sn-2 position of the glycerol backbone. PA is then transferred to the inner mitochondrial membrane to continue cardiolipin synthesis. Fourth, magnesium-dependent phosphatidate cytidylyltransferase catalyzes the conversion of PA into CDP-diacylglycerol. Fifth, CDP-diacylglycerol--glycerol-3-phosphate 3-phosphatidyltransferase synthesizes phosphatidylglycerophosphate (PGP). Sixth, phosphatidylglycerophosphatase and protein-tyrosine phosphatase dephosphorylates PGP to form phosphatidylglycerol (PG). Last, cardiolipin synthase catalyzes the synthesis of cardiolipin by transferring a phosphatidyl group from a second CDP-diacylglycerol to PG. It requires a divalent metal cation cofactor.

Reactions among these elements
1. Dihydroxyacetone phosphate + NADH => Glycerol 3-phosphate + NAD; catalyst: Glycerol-3-phosphate dehydrogenase [NAD(+)], cytoplasmic (GPD1)
2. Anteisotridecanoyl-CoA + Glycerol 3-phosphate => Coenzyme A + LysoPA(a-13:0/0:0); catalyst: Glycerol-3-phosphate acyltransferase (GPAM)

Proteins
Glycerol-3-phosphate dehydrogenase [NAD(+)], cytoplasmic (GPD1, P21695); 1-Acyl-sn-glycerol-3-phosphate acyltransferase epsilon (AGPAT5, Q9NUQ2); Phosphatidate cytidylyltransferase 2 (CDS2, O95674); CDP-diacylglycerol--glycerol-3-phosphate 3-phosphatidyltransferase, mitochondrial (PGS1, Q32NB8); Phosphatidylglycerophosphatase and protein-tyrosine phosphatase 1 (PTPMT1, Q8WUK0); Cardiolipin synthase (CRLS1, Q9UJA2); Glycerol-3-phosphate acyltransferase

Genes in the diagram
GPAM

Metabolites
Anteisotridecanoyl-CoA; CDP-DG(a-17:0/i-18:0); Coenzyme A; Cytidine monophosphate; Cytidine triphosphate; Dihydroxyacetone phosphate; Glycerol 3-phosphate; Hydrogen Ion; LysoPA(a-13:0/0:0); NAD; NADH; Pentadecanoyl-CoA; PG(16:0/16:0); Phosphate; Pyrophosphate; Water

References
PMID 16678169, PMID 21173190, PMID 22409430, PMID 16460752, PMID 24549054, PMID 7772607, PMID 14702039, PMID 17974005